Purine synthesis in Rhodococcus erythropolis SK121
Subsystem of AGORA2 Rhodococcus erythropolis SK121, a genome-scale metabolic model of Rhodococcus erythropolis SK121, version 2.01. It holds 12 reactions and 14 genes.

reaction | equation | compartment | EC | gene rule | PMID
ADSL1r: adenylsuccinate lyase | N6-(1,2-Dicarboxyethyl)-AMP <-> AMP + Fumarate | cytosol | 4.3.2.2 | RHOER0001_RS28505 | -
ADSL2r: adenylosuccinate lyase | (S)-2-[5-Amino-1-(5-phospho-D-ribosyl)imidazole-4-carboxamido]succinate <-> 5-Amino-1-(5-Phospho-D-ribosyl)imidazole-4-carboxamide + Fumarate | cytosol | 4.3.2.2 | RHOER0001_RS28505 | -
AICART: Phosphoribosylaminoimidazolecarboxamide Formyltransferase | 10-Formyltetrahydrofolate + 5-Amino-1-(5-Phospho-D-ribosyl)imidazole-4-carboxamide <-> 5-Formamido-1-(5-phospho-D-ribosyl)imidazole-4-carboxamide + 5,6,7,8-Tetrahydrofolate | cytosol | 2.1.2.3 | 596309.3.6449_12.peg | -
IMPC: IMP Cyclohydrolase | H2O + IMP <-> 5-Formamido-1-(5-phospho-D-ribosyl)imidazole-4-carboxamide | cytosol | 2.1.2.3, 3.5.4.10 | 596309.3.6449_12.peg | -
GLUPRT: Glutamine Phosphoribosyldiphosphate Amidotransferase | L-glutamine + H2O + 5-Phospho-alpha-D-ribose 1-diphosphate -> L-glutamate + Diphosphate + 5-Phospho-beta-D-ribosylamine | cytosol | 2.4.2.14 | 596309.3.350.peg | -
PRAGS: phosphoribosylglycinamide synthetase | ATP + Glycine + 5-Phospho-beta-D-ribosylamine -> ADP + N1-(5-Phospho-D-ribosyl)glycinamide + H+ + phosphate | cytosol | 6.3.4.13 | 596309.3.5815.peg | -
GARFTi: phosphoribosylglycinamide formyltransferase, irreversible | 10-Formyltetrahydrofolate + N1-(5-Phospho-D-ribosyl)glycinamide -> N2-Formyl-N1-(5-phospho-D-ribosyl)glycinamide + H+ + 5,6,7,8-Tetrahydrofolate | cytosol | 2.1.2.2 | 596309.3.4479_4.peg or 596309.3.6448_3.peg | -
PRFGS: Phosphoribosylformylglycinamidine Synthase | ATP + N2-Formyl-N1-(5-phospho-D-ribosyl)glycinamide + L-glutamine + H2O -> ADP + 2-(Formamido)-N1-(5-phospho-D-ribosyl)acetamidine + L-glutamate + H+ + phosphate | cytosol | 6.3.5.3 | 596309.3.354_5.peg or 596309.3.5852_7.peg or 596309.3.5853_6.peg | -
PRAIS: phosphoribosylaminoimidazole synthase | ATP + 2-(Formamido)-N1-(5-phospho-D-ribosyl)acetamidine -> ADP + 5-amino-1-(5-phospho-D-ribosyl)imidazole + 2 H+ + phosphate | cytosol | 6.3.3.1 | 596309.3.346_8.peg | -
AIRC4: Phosphoribosylaminoimidazole carboxylase | 5-amino-1-(5-phospho-D-ribosyl)imidazole + ATP + Bicarbonate -> 5-amino-1-(5-phospho-D-ribosyl)imidazole-4-carboxylate + ADP + H+ + phosphate | cytosol | 4.1.1.21 | 596309.3.1056_22.peg or 596309.3.1057_9.peg | -
PRASCSi: phosphoribosylaminoimidazolesuccinocarboxamide synthase | 5-amino-1-(5-phospho-D-ribosyl)imidazole-4-carboxylate + L-aspartate + ATP -> (S)-2-[5-Amino-1-(5-phospho-D-ribosyl)imidazole-4-carboxamido]succinate + ADP + H+ + phosphate | cytosol | 6.3.2.6 | 596309.3.5838_10.peg | -
GART: GAR transformylase-T | ATP + Formate + N1-(5-Phospho-D-ribosyl)glycinamide -> ADP + N2-Formyl-N1-(5-phospho-D-ribosyl)glycinamide + H+ + phosphate | cytosol | 2.1.2.- | RHOER0001_RS21910 | -